A KEGG organism pathway
Organism: Mesorhizobium sp. M9A.F.Ca.ET.002.03.1.2 (Prokaryotes > Bacteria > Alphaproteobacteria > Mesorhizobium)
The steps and any description are KEGG's general ones. This genome's genes are matched to them by orthology.

Reaction sequence 1 (genes listed for only part of it)
Step 1: D-Glucose 1-phosphate => UDP-glucose. UTP + D-Glucose 1-phosphate <=> Diphosphate + UDP-glucose (R00289, EC 2.7.7.9). Catalysed by UTP--glucose-1-phosphate uridylyltransferase: galU (EJ066_02175), EJ066_10105.
Step 2: UDP-glucose => Amylose. Reaction R00292. No gene is listed for this step.
Step 3: From the substrate of step 1: D-Glucose 1-phosphate => ADP-glucose. ATP + D-Glucose 1-phosphate <=> Diphosphate + ADP-glucose (R00948, EC 2.7.7.27). Catalysed by glucose-1-phosphate adenylyltransferase: glgC (EJ066_16915).
Step 4: ADP-glucose => Amylose. ADP-glucose + Amylose <=> ADP + Amylose (R02421, EC 2.4.1.21). Catalysed by starch synthase: glgA (EJ066_16920).
Step 5: Amylose <=> Starch (R02110, EC 2.4.1.18). Catalysed by 1,4-alpha-glucan branching enzyme: glgB (EJ066_16910).

Reaction sequence 2
Step 1: Starch => D-Glucose 1-phosphate. Starch + Orthophosphate <=> Amylose + D-Glucose 1-phosphate (R02111, EC 2.4.1.1). Catalysed by glycogen phosphorylase: EJ066_16905; glycogen debranching enzyme: glgX (EJ066_16930).
Step 2: D-Glucose 1-phosphate <=> D-Glucose 6-phosphate (R08639, EC 5.4.2.2). Catalysed by phosphoglucomutase: EJ066_16925; phosphomannomutase / phosphoglucomutase: EJ066_18255.

Further reactions
* D-Glucose 1-phosphate => CDP-glucose. CTP + D-Glucose 1-phosphate <=> Diphosphate + CDP-glucose (R00956, EC 2.7.7.33). Catalysed by glucose-1-phosphate cytidylyltransferase: rfbF (EJ066_17475).
* D-Glucose => D-Glucose 6-phosphate. ATP + D-Glucose <=> ADP + D-Glucose 6-phosphate (R00299, EC 2.7.1.2). Catalysed by glucokinase: EJ066_07375; glucokinase: EJ066_04085.
* D-Glucose 6-phosphate <=> D-Fructose 6-phosphate (R00771, EC 5.3.1.9). Catalysed by glucose-6-phosphate isomerase: EJ066_10540.
* UDP-glucose + D-Glucose 6-phosphate => alpha,alpha'-Trehalose 6-phosphate. UDP-glucose + alpha-D-Glucose 6-phosphate <=> UDP + alpha,alpha'-Trehalose 6-phosphate (R02737, EC 2.4.1.15). Catalysed by trehalose 6-phosphate synthase: EJ066_13215, EJ066_23250.
* Cellulose => Cellodextrin. Cellulose + H2O <=> Cellulose + Cellodextrin (R11307, EC 3.2.1.4). Catalysed by endoglucanase: EJ066_05030, EJ066_29440.
* Cellodextrin <=> Cellobiose (R11308, EC 3.2.1.4). Catalysed by endoglucanase: EJ066_05030, EJ066_29440.
* Maltose => D-Glucose. Maltose + H2O <=> 2 D-Glucose (R00028, EC 3.2.1.20). Catalysed by alpha-glucosidase: EJ066_09490, EJ066_16935.
* Sucrose => D-Glucose + D-Fructose. Sucrose + H2O <=> D-Fructose + D-Glucose (R00801, EC 3.2.1.20, 3.2.1.26). Catalysed by alpha-glucosidase: EJ066_09490, EJ066_16935; beta-fructofuranosidase: EJ066_25985.
* D-Fructose => D-Fructose 6-phosphate. ATP + D-Fructose <=> ADP + D-Fructose 6-phosphate (R00760, EC 2.7.1.4). Catalysed by fructokinase: EJ066_16875.
* Sucrose 6-phosphate => D-Fructose + D-Glucose 6-phosphate. Sucrose 6-phosphate + H2O <=> D-Fructose + D-Glucose 6-phosphate (R03921, EC 3.2.1.26). Catalysed by beta-fructofuranosidase: EJ066_25985.

This pathway is Starch and sucrose metabolism - Mesorhizobium sp. M9A.F.Ca.ET.002.03.1.2.
KEGG pathway mesm00500
Class: Metabolism > Carbohydrate metabolism

Modules complete in this genome
* Glycogen biosynthesis, glucose-1P => glycogen/starch (M00854)
